Pathway: Glycerolipid metabolism - Escherichia coli NA114 (UPEC)
KEGG pathway ena00561
Organism: Escherichia coli NA114 (UPEC) (Prokaryotes > Bacteria > Enterobacteria > Escherichia)
Genes are placed on KEGG's reference pathway by orthology. The organism may not use every step.
Class: Metabolism > Lipid metabolism

Reactions
sn-Glycerol 3-phosphate => 1-Acyl-sn-glycerol 3-phosphate. sn-Glycerol 3-phosphate + Acyl-CoA <=> 1-Acyl-sn-glycerol 3-phosphate + CoA (R00851, EC 2.3.1.15). Catalysed by glycerol-3-phosphate O-acyltransferase: plsB (ECNA114_4198).
1-Acyl-sn-glycerol 3-phosphate => Phosphatidate. Phosphatidate + CoA <=> 1-Acyl-sn-glycerol 3-phosphate + Acyl-CoA (R02241, EC 2.3.1.51). Catalysed by 1-acyl-sn-glycerol-3-phosphate acyltransferase: ECNA114_3105.
Glycerol => sn-Glycerol 3-phosphate. ATP + Glycerol <=> ADP + sn-Glycerol 3-phosphate (R00847, EC 2.7.1.30). Catalysed by glycerol kinase: glpK (ECNA114_0520), glpK1 (ECNA114_4065).
Acyl phosphate + sn-Glycerol 3-phosphate => 1-Acyl-sn-glycerol 3-phosphate. Acyl phosphate + sn-Glycerol 3-phosphate <=> 1-Acyl-sn-glycerol 3-phosphate + Orthophosphate (R12241, EC 2.3.1.275). Catalysed by acyl phosphate:glycerol-3-phosphate acyltransferase: ECNA114_3152.
1,2-Diacyl-sn-glycerol => Phosphatidate. ATP + 1,2-Diacyl-sn-glycerol <=> ADP + Phosphatidate (R02240, EC 2.7.1.107). Catalysed by diacylglycerol kinase (ATP): dgkA (ECNA114_4199).
Digalactosyl-diacylglycerol => 1,2-Diacyl-3-beta-D-galactosyl-sn-glycerol. Digalactosyl-diacylglycerol + H2O <=> 1,2-Diacyl-3-beta-D-galactosyl-sn-glycerol + D-Galactose (R04470, EC 3.2.1.22). Catalysed by alpha-galactosidase: melA (ECNA114_4301).
Glycerol <=> Glycerone. Glycerol + NAD+ <=> Glycerone + NADH + H+ (R01034, EC 1.1.1.6). Catalysed by glycerol dehydrogenase: gldA (ECNA114_4086).
Glycerone => Glycerone phosphate. Phosphoenolpyruvate + Glycerone <=> Pyruvate + Glycerone phosphate (R01012, EC 2.7.1.121). Catalysed by phosphoenolpyruvate---glycerone phosphotransferase subunit DhaK: ycgT (ECNA114_1344); phosphoenolpyruvate---glycerone phosphotransferase subunit DhaL: dhaL (ECNA114_1343); phosphoenolpyruvate---glycerone phosphotransferase subunit DhaM: ycgC (ECNA114_1342).
D-Glycerate => 2-Phospho-D-glycerate. D-Glycerate + ATP <=> 2-Phospho-D-glycerate + ADP (R08572, EC 2.7.1.165). Catalysed by glycerate 2-kinase: ybbZ (ECNA114_0491), yhaD (ECNA114_3205).
Glycerol <=> D-Glyceraldehyde. Glycerol + NADP+ <=> D-Glyceraldehyde + NADPH + H+ (R01041, EC 1.1.1.2). Catalysed by alcohol dehydrogenase (NADP+): yahK (ECNA114_0315).
Acyl-[acyl-carrier protein] => Acyl phosphate. Acyl-[acyl-carrier protein] + Orthophosphate <=> Acyl phosphate + Acyl-carrier protein (R12240, EC 2.3.1.274). Catalysed by phosphate acyltransferase: plsX (ECNA114_1147).
